Cardiolipin Biosynthesis CL(i-12:0/a-13:0/i-12:0/a-25:0)[rac] (SMP0408308)

Organism: Mus musculus
Category: Metabolite Pathway / Metabolic

Summary
Cardiolipin (CL) is an important component of the inner mitochondrial membrane where it constitutes about 20% of the total lipid composition. It is essential for the optimal function of numerous enzymes that are involved in mitochondrial energy metabolism (Wikipedia). Cardiolipin biosynthesis occurs mainly in the mitochondria, but there also exists an alternative synthesis route for CDP-diacylglycerol that takes place in the endoplasmic reticulum. This second route may supplement this pathway. All membrane-localized enzymes are coloured dark green in the image. First, dihydroxyacetone phosphate (or glycerone phosphate) from glycolysis is used by the cytosolic enzyme glycerol-3-phosphate dehydrogenase [NAD(+)] to synthesize sn-glycerol 3-phosphate. Second, the mitochondrial outer membrane enzyme glycerol-3-phosphate acyltransferase esterifies an acyl-group to the sn-1 position of sn-glycerol 3-phosphate to form 1-acyl-sn-glycerol 3-phosphate (lysophosphatidic acid or LPA). Third, the enzyme 1-acyl-sn-glycerol-3-phosphate acyltransferase converts LPA into phosphatidic acid (PA or 1,2-diacyl-sn-glycerol 3-phosphate) by esterifying an acyl-group to the sn-2 position of the glycerol backbone. PA is then transferred to the inner mitochondrial membrane to continue cardiolipin synthesis. Fourth, magnesium-dependent phosphatidate cytidylyltransferase catalyzes the conversion of PA into CDP-diacylglycerol. Fifth, CDP-diacylglycerol--glycerol-3-phosphate 3-phosphatidyltransferase synthesizes phosphatidylglycerophosphate (PGP). Sixth, phosphatidylglycerophosphatase and protein-tyrosine phosphatase dephosphorylates PGP to form phosphatidylglycerol (PG). Last, cardiolipin synthase catalyzes the synthesis of cardiolipin by transferring a phosphatidyl group from a second CDP-diacylglycerol to PG. It requires a divalent metal cation cofactor.

Reactions among these elements
1. Dihydroxyacetone phosphate + NADH => Glycerol 3-phosphate + NAD; catalysed by Glycerol-3-phosphate dehydrogenase [NAD(+)], cytoplasmic (Gpd1)
2. Isododecanoyl-CoA + Glycerol 3-phosphate => Coenzyme A + LysoPA(i-12:0/0:0); catalysed by Glycerol-3-phosphate acyltransferase
3. LysoPA(i-12:0/0:0) + Anteisotridecanoyl-CoA => PA(i-12:0/a-13:0) + Coenzyme A; catalysed by 1-Acyl-sn-glycerol-3-phosphate acyltransferase epsilon
4. Cytidine triphosphate + PA(i-12:0/a-13:0) => Pyrophosphate + CDP-DG(i-12:0/a-13:0); catalysed by Phosphatidate cytidylyltransferase 2
5. CDP-DG(i-12:0/a-13:0) + Glycerol 3-phosphate => PGP(i-12:0/a-13:0) + Cytidine monophosphate; catalysed by CDP-diacylglycerol--glycerol-3-phosphate 3-phosphatidyltransferase, mitochondrial

Proteins
Glycerol-3-phosphate dehydrogenase [NAD(+)], cytoplasmic (Gpd1, P13707); Glycerol-3-phosphate dehydrogenase [NAD(+)], cytoplasmic (Gpd1, Q5DTS5); 1-Acyl-sn-glycerol-3-phosphate acyltransferase epsilon (Agpat5, Q9D1E8); 1-acyl-sn-glycerol-3-phosphate acyltransferase epsilon (Agpat5, Q8CGN6); Phosphatidate cytidylyltransferase 2 (Cds2, Q99L43); Phosphatidate cytidylyltransferase 2 (Cds2, Q6NSU1); CDP-diacylglycerol--glycerol-3-phosphate 3-phosphatidyltransferase, mitochondrial (Pgs1, Q8BHF7); CDP-diacylglycerol--glycerol-3-phosphate 3-phosphatidyltransferase, mitochondrial (Pgs1, Q8R4R7); Phosphatidylglycerophosphatase and protein-tyrosine phosphatase 1 (Ptpmt1, Q66GT5); Phosphatidylglycerophosphatase and protein-tyrosine phosphatase 1 (Ptpmt1, Q9D622); Glycerol-3-phosphate acyltransferase; Cardiolipin synthase

Genes in the diagram
Gpam, Crls1

Metabolites
Anteisotridecanoyl-CoA; CDP-DG(i-12:0/a-13:0); CDP-DG(i-12:0/a-25:0); Coenzyme A; Cytidine monophosphate; Cytidine triphosphate; Dihydroxyacetone phosphate; Glycerol 3-phosphate; Hydrogen Ion; Isododecanoyl-CoA; LysoPA(i-12:0/0:0); NAD; NADH; PA(i-12:0/a-13:0); PG(16:0/16:0); PGP(i-12:0/a-13:0); Phosphate; Pyrophosphate; Water

References
PMID 3027100, PMID 3755721, PMID 3015943, PMID 1721057, PMID 16682971, PMID 16141072